SRR9274620.asm1 (Gibbons-Lab/2021_microbiome_course_data): Pyruvate metabolism
Organism: an organism or community that the file does not name
11 reactions and 14 genes.
The model file names no subsystems; reactions are grouped by the subsystem or pathway that their identifiers have in BiGG, VMH, KEGG or MetaCyc, so a group may be only a fragment of its pathway.

- Acetate + ATP ⇌ Acetyl phosphate + ADP in the cytosol. Acetate kinase (EC 2.7.2.1, 2.7.2.15), encoded by k141_37_194 or k141_37_434.
- Acetyl-CoA + Phosphate ⇌ Acetyl phosphate + CoA in the cytosol. Phosphotransacetylase (EC 2.3.1.8), encoded by k141_37_195.
- Acetol cytosol + H+ + NADPH → (S)-Propane-1,2-diol + NADP+ in the cytosol. Aldose reductase (acetol), encoded by k141_34_106 or k141_37_634 or k141_5_20.
- L-Lactate ⇌ D-Lactate in the cytosol. Lactate racemase (EC 5.1.2.1), encoded by k141_34_158.
- D-Lactate + NAD+ ⇌ H+ + NADH + Pyruvate in the cytosol. D-lactate dehydrogenase (EC 1.1.1.28), encoded by k141_37_646.
- CoA + Pyruvate → Acetyl-CoA + Formate in the cytosol. Pyruvate formate lyase (EC 2.3.1.54), encoded by k141_34_22 or k141_34_351 or k141_34_352 or (k141_34_351 and k141_34_352).
- Acetaldehyde + CoA + NAD+ ⇌ Acetyl-CoA + H+ + NADH in the cytosol. Acetaldehyde dehydrogenase (acetylating) (EC 1.2.1.10), encoded by k141_37_634.
- CoA + Flavodoxin (oxidized) - obsolete + H+ + Pyruvate → Acetyl-CoA + CO2 + Flavodoxin (reduced) - obsolete in the cytosol. Pyruvate flavodoxin oxidoreductase (EC 1.2.7.-, 1.2.7.1), no gene assigned.
- ATP [cytosol] + H2O [cytosol] + Sodium [cytosol] → ADP [cytosol] + H+ [cytosol] + Sodium [extracellular space] + Phosphate [cytosol]. Sodium transport out via ABC system (EC 3.6.3.15, 3.6.3.7), encoded by k141_34_233.
- Acetaldehyde + H+ + NADH ⇌ Ethanol + NAD+ in the cytosol. Alcohol dehydrogenase  reverse rxn  acetaldehyde   ethanol (EC 1.1.1.1, 1.1.1.71), encoded by k141_37_560 or k141_37_636.
- Ethanol + NAD+ ⇌ Acetaldehyde + H+ + NADH in the cytosol. Alcohol dehydrogenase (ethanol) (EC 1.1.1.1, 1.1.1.71), encoded by k141_37_560 or k141_37_634.